Cyanoamino acid metabolism in Legionella wadsworthii
Subsystem of 28088.5 (emmamglass/ProbioticsAndWomensHealth), a genome-scale metabolic model of Legionella wadsworthii. It holds 6 reactions and 5 genes.
The model file names no subsystems; reactions are grouped by the subsystem or pathway that their identifiers have in BiGG, VMH, KEGG or MetaCyc, so a group may be only a fragment of its pathway.
Identifiers like reh:H16_B0476 are KEGG genes, often of other species, which seem to stand in for this genome's matching genes.

- Formamide + H2O -> NH3 + Formate in the cytosol. Formamidase (EC 3.5.1.49), encoded by reh:H16_B0476.
- alpha-Aminopropiononitrile + 2 H2O + H+ <-> D-Alanine + NH3 in the cytosol. alpha-Aminopropiononitrile aminohydrolase (EC 3.5.5.1), encoded by dar:Daro_3329.
- 4-Amino-4-cyanobutanoic acid + 2 H2O <-> D-Glutamate + NH3 in the cytosol. gamma-Amino-gamma-cyanobutanoate aminohydrolase (EC 3.5.5.1), encoded by dar:Daro_3329.
- L-3-Cyanoalanine + L-Glutamate <-> gamma-Glutamyl-beta-cyanoalanine + H2O in the cytosol. (5-Glutamyl)-peptide:amino-acid 5-glutamyltransferase (EC 2.3.2.2), encoded by lcj:NCTC11976_00200.
- H2O + (R)-Prunasin <-> Mandelonitrile + ALPHA-D-GLUCOSE in the cytosol. (R)-Prunasin beta-D-glucohydrolase (EC 3.2.1.118), encoded by salh:HMF8227_00894 or hoh:Hoch_4788.
- (R)-Prunasin + ALPHA-D-GLUCOSE <-> (R)-Amygdalin + H2O in the cytosol. amygdalin beta-glucosidase (EC 3.2.1.117), encoded by salh:HMF8227_00894 or hoh:Hoch_4788.

Genes: reh:H16_B0476, dar:Daro_3329, lcj:NCTC11976_00200, salh:HMF8227_00894, hoh:Hoch_4788